Pentose and glucuronate interconversions in Clostridiales bacterium 41 21 two genomes (metagenomic species pangenome msp_0835)
Subsystem of Gut microbiome atlas model msp_0835, a genome-scale metabolic model of Clostridiales bacterium 41 21 two genomes (metagenomic species pangenome msp_0835). It holds 18 reactions.
The model file names no subsystems; reactions are grouped by the subsystem or pathway that their identifiers have in BiGG, VMH, KEGG or MetaCyc, so a group may be only a fragment of its pathway.

- UTP + Glucose-1-phosphate ⇌ PPi + UDP-glucose in the cytosol. UTP:alpha-D-glucose-1-phosphate uridylyltransferase (EC 2.7.7.9), no gene assigned.
- NADP + Xylose ⇌ NADPH + H+ + D-Xylonolactone in the cytosol. D-xylose:NADP+ 1-oxidoreductase (EC 1.1.1.179), no gene assigned.
- NADP + Ribitol 5-phosphate ⇌ NADPH + H+ + D-Ribulose5-phosphate in the cytosol. D-Ribitol-5-phosphate:NADP+ 2-oxidoreductase (EC 1.1.1.137), no gene assigned.
- ATP + D-Ribulose → ADP + D-Ribulose5-phosphate in the cytosol. ATP:D-ribulose 5-phosphotransferase (EC 2.7.1.16, 2.7.1.47), no gene assigned.
- D-Altronate → H2O + 2-keto-3-deoxygluconate in the cytosol. D-Altronate hydro-lyase (EC 4.2.1.7), no gene assigned.
- NADH + H+ + 2,5-Diketo-3-deoxy-D-gluconate → NAD + 2-keto-3-deoxygluconate in the cytosol. 2-Dehydro-3-deoxy-D-gluconate:NAD+ 5-oxidoreductase (EC 1.1.1.125, 1.1.1.127), no gene assigned.
- ATP + D-Lyxulose → ADP + D-Xylulose5-phosphate in the cytosol. ATP:D-xylulose 5-phosphotransferase (EC 2.7.1.17), no gene assigned.
- L-ribulose-5-phosphate ⇌ D-Xylulose5-phosphate in the cytosol. L-ribulose-5-phosphate 4-epimerase (EC 5.1.3.4), no gene assigned.
- L-Arabinose ⇌ L-Ribulose in the cytosol. L-Arabinose ketol-isomerase (EC 5.3.1.4), no gene assigned.
- ATP + L-Ribulose → ADP + L-ribulose-5-phosphate in the cytosol. ATP:L-ribulose 5-phosphotransferase (EC 2.7.1.16), no gene assigned.
- ATP + L-Lyxulose ⇌ ADP + L-Xylulose 1-phosphate in the cytosol. ATP:L-rhamnulose 1-phosphotransferase (EC 2.7.1.5), no gene assigned.
- NAD + D-Altronate ⇌ NADH + H+ + D-Tagaturonate in the cytosol. D-Altronate:NAD+ 3-oxidoreductase (EC 1.1.1.58), no gene assigned.
- D-Galacturonate ⇌ D-Tagaturonate in the cytosol. D-Galacturonate ketol-isomerase (EC 5.3.1.12), no gene assigned.
- CTP + Ribitol 5-phosphate ⇌ PPi + CDP-ribitol in the cytosol. CTP:D-ribitol-5-phosphate cytidylyltransferase (EC 2.7.7.40), no gene assigned.
- D-Mannonate → H2O + 2-keto-3-deoxygluconate in the cytosol. D-mannonate hydro-lyase (EC 4.2.1.8), no gene assigned.
- H2O + Digalacturonate → 2 D-Galacturonate in the cytosol. rxn05122 (EC 3.2.1.67), no gene assigned.
- H2O + Glucuronide → Alcohol + Glucuronate in the cytosol. beta-D-Glucuronoside glucuronosohydrolase (EC 3.2.1.31), no gene assigned.
- Glucuronate ⇌ D-Fructuronate in the cytosol. D-Glucuronate ketol-isomerase (EC 5.3.1.12), no gene assigned.